Reactions with no subsystem in an organism or community that the file does not name (part 1 of 2)
Subsystem of bin15.mdl (vicru93/Community-scale-metabolic-modelling-in-AD), a genome-scale metabolic model of an organism or community that the file does not name. It holds 128 reactions and 259 genes.

- ATP + CoA + fa6 -> PPi + AMP + fa6coa in the cytosol. FACOAL160(ISO) (EC 6.2.1.3), encoded by bin15.fa_assembly.RAST.CDS.124 and bin15.fa_assembly.RAST.CDS.124_mRNA and bin15.fa_assembly.RAST.CDS.1282 and bin15.fa_assembly.RAST.CDS.1942_mRNA and bin15.fa_assembly.RAST.CDS.549 and bin15.fa_assembly.RAST.CDS.336 and bin15.fa_assembly.RAST.CDS.2089_mRNA and bin15.fa_assembly.RAST.CDS.549_mRNA and bin15.fa_assembly.RAST.CDS.336_mRNA and bin15.fa_assembly.RAST.CDS.1282_mRNA and bin15.fa_assembly.RAST.CDS.1252 and bin15.fa_assembly.RAST.CDS.1942 and bin15.fa_assembly.RAST.CDS.1253 and bin15.fa_assembly.RAST.CDS.2089 and bin15.fa_assembly.RAST.CDS.1253_mRNA and bin15.fa_assembly.RAST.CDS.1252_mRNA. MetaNetX MNXR134818.
- NAD + (S,S)-2,3-Butanediol <-> NADH + H+ + (S)-Acetoin in the cytosol. (S,S)-Butane-2,3-diol:NAD+ oxidoreductase, encoded by bin15.fa_assembly.RAST.CDS.420_mRNA and bin15.fa_assembly.RAST.CDS.420.
- CoA + Myristoyl-ACP <-> Myristoyl-CoA + ACP in the cytosol. [Acyl-carrier-protein] acetyltransferase, encoded by bin15.fa_assembly.RAST.CDS.1062_mRNA and bin15.fa_assembly.RAST.CDS.1062. MetaNetX MNXR123649.
- 0.0121667 DNA + 0.544167 Protein + 0.191167 mRNA + 0.00160004 CoA + 0.00160004 ACP + 0.00160004 NAD + 0.00160004 NADP + 0.00160004 K+ + 0.00160004 Mg + 0.00160004 fe3 + 0.00160004 Ca2+ + 0.00160004 Cl- + 0.00160004 Co2+ + 0.00160004 Cu2+ + 0.00160004 FAD + 0.00160004 Fe2+ + 0.00160004 Mn2+ + 0.00160004 Sulfate + 0.00160004 Zn2+ + 0.00160004 Pyridoxal phosphate + 0.00160004 Riboflavin + 0.00160004 S-Adenosyl-L-methionine + 0.00160004 10-Formyltetrahydrofolate + 0.00160004 Tetrahydrofolate + 0.00160004 5-Methyltetrahydrofolate + 0.00160004 GSH + 0.00160004 Heme + 0.00160004 Siroheme + 0.00160004 Spermidine + 0.00160004 Putrescine + 0.00160004 TPP + 0.00160004 Ubiquinone-8 + 0.00160004 2-Demethylmenaquinone 8 + 0.00160004 Menaquinone 8 + 0.00160004 Calomide + 0.0248035 Stearoylcardiolipin (B. subtilis) + 0.0248035 Phosphatidylglycerol dioctadecanoyl + 0.0248035 phosphatidylethanolamine dioctadecanoyl + 0.0320793 Lauroyl-KDO2-lipid IV(A) + 0.0320793 Bactoprenyl diphosphate + 0.0320793 Peptidoglycan polymer (n subunits) + 40 ATP + 40 H2O -> 0.00160004 apo-ACP + 39.9984 Phosphate + 0.00160004 Dimethylbenzimidazole + 0.00160004 Cobinamide + 0.0320793 Peptidoglycan polymer (n-1 subunits) + 40 ADP + 40 H+ + Biomass in the cytosol. GramNegativeBiomass, no gene assigned.
- Undecaprenyl-diphospho-N-acetylmuramoyl--N-acetylglucosamine-L-ala-D-glu-meso-2-6-diaminopimeloyl-D-ala-D-ala + Peptidoglycan polymer (n-1 subunits) <-> Bactoprenyl diphosphate + Peptidoglycan polymer (n subunits) in the cytosol. Peptidoglycan subunit synthesis, encoded by bin15.fa_assembly.RAST.CDS.2029 and bin15.fa_assembly.RAST.CDS.166. MetaNetX MNXR136199.
- ATP + 1,2-Dianteisoheptadecanoyl-sn-glycerol <-> ADP + 1,2-dianteisoheptadecanoyl-sn-glycerol 3-phosphate in the cytosol. anteisoheptadecanoyl-Diacylglycerol kinase (EC 2.7.1.107), encoded by bin15.fa_assembly.RAST.CDS.708_mRNA and bin15.fa_assembly.RAST.CDS.708. MetaNetX MNXR136250.
- CTP + 1,2-dianteisoheptadecanoyl-sn-glycerol 3-phosphate -> PPi + H+ + CDP-1,2-dianteisoheptadecanoylglycerol in the cytosol. anteisoheptadecanoyl-phosphatidate cytidylyltransferase (EC 2.7.7.41), encoded by bin15.fa_assembly.RAST.CDS.1256_mRNA and bin15.fa_assembly.RAST.CDS.1256. MetaNetX MNXR136217.
- Glycerol-3-phosphate + CDP-1,2-dianteisoheptadecanoylglycerol <-> CMP + Dianteisoheptadecanoylphosphatidylglycerophosphate in the cytosol. anteisoheptadecanoyl-CDPdiacylglycerol:sn-glycerol-3-phosphate 3-phosphatidyltransferase (EC 2.7.8.5), encoded by bin15.fa_assembly.RAST.CDS.492_mRNA and bin15.fa_assembly.RAST.CDS.492 and bin15.fa_assembly.RAST.CDS.1747_mRNA and bin15.fa_assembly.RAST.CDS.1965 and bin15.fa_assembly.RAST.CDS.1747 and bin15.fa_assembly.RAST.CDS.1965_mRNA. MetaNetX MNXR136256.
- H2O + Gly-Phe <-> Glycine + L-Phenylalanine in the cytosol. Gly-Phe aminopeptidase (EC 3.4.11.2), encoded by (bin15.fa_assembly.RAST.CDS.669 and bin15.fa_assembly.RAST.CDS.894_mRNA and bin15.fa_assembly.RAST.CDS.894 and bin15.fa_assembly.RAST.CDS.669_mRNA) or (bin15.fa_assembly.RAST.CDS.404_mRNA and bin15.fa_assembly.RAST.CDS.404). MetaNetX MNXR100357.
- H2O + L-alanylglycine <-> Glycine + L-Alanine in the cytosol. aminopeptidase (EC 3.4.13.18), encoded by (bin15.fa_assembly.RAST.CDS.669 and bin15.fa_assembly.RAST.CDS.894_mRNA and bin15.fa_assembly.RAST.CDS.894 and bin15.fa_assembly.RAST.CDS.669_mRNA) or (bin15.fa_assembly.RAST.CDS.404_mRNA and bin15.fa_assembly.RAST.CDS.404). Rhea 36468; MetaNetX MNXR123346.
- H2O + Gly-Tyr <-> Glycine + L-Tyrosine in the cytosol. Gly-Try aminopeptidase (EC 3.4.11.2), encoded by (bin15.fa_assembly.RAST.CDS.669 and bin15.fa_assembly.RAST.CDS.894_mRNA and bin15.fa_assembly.RAST.CDS.894 and bin15.fa_assembly.RAST.CDS.669_mRNA) or (bin15.fa_assembly.RAST.CDS.404_mRNA and bin15.fa_assembly.RAST.CDS.404). MetaNetX MNXR129847.
- H2O + Gly-Gln <-> Glycine + L-Glutamine in the cytosol. aminopeptidase (EC 3.4.13.18), encoded by (bin15.fa_assembly.RAST.CDS.669 and bin15.fa_assembly.RAST.CDS.894_mRNA and bin15.fa_assembly.RAST.CDS.894 and bin15.fa_assembly.RAST.CDS.669_mRNA) or (bin15.fa_assembly.RAST.CDS.404_mRNA and bin15.fa_assembly.RAST.CDS.404). Rhea 37316; MetaNetX MNXR123351.
- H2O + Gly-Cys <-> Glycine + L-Cysteine in the cytosol. Gly-Cys aminopeptidase (EC 3.4.11.2), encoded by (bin15.fa_assembly.RAST.CDS.669 and bin15.fa_assembly.RAST.CDS.894_mRNA and bin15.fa_assembly.RAST.CDS.894 and bin15.fa_assembly.RAST.CDS.669_mRNA) or (bin15.fa_assembly.RAST.CDS.404_mRNA and bin15.fa_assembly.RAST.CDS.404). MetaNetX MNXR137157.
- 0.388589 L-Glutamate + 27.685 H2O + 35.595 ATP + 0.904338 Glycine + 0.759012 L-Alanine + 0.506271 L-Lysine + 0.356206 L-Aspartate + 0.437557 L-Arginine + 0.388589 L-Glutamine + 0.318295 L-Serine + 0.226677 L-Methionine + 0.0837204 L-Tryptophan + 0.274066 L-Phenylalanine + 0.21404 L-Tyrosine + 0.135058 L-Cysteine + 0.665814 L-Leucine + 0.140587 L-Histidine + 0.326983 L-Proline + 0.356206 L-Asparagine + 0.624744 L-Valine + 0.374372 L-Threonine + 0.428869 L-Isoleucine -> Protein + 35.595 ADP + 35.595 Phosphate + 35.595 H+ in the cytosol. Protein synthesis (B. subtilis), encoded by bin15.fa_assembly.RAST.CDS.522_mRNA and bin15.fa_assembly.RAST.CDS.1608 and bin15.fa_assembly.RAST.CDS.57_mRNA and bin15.fa_assembly.RAST.CDS.62_mRNA and bin15.fa_assembly.RAST.CDS.1544 and bin15.fa_assembly.RAST.CDS.1697_mRNA and bin15.fa_assembly.RAST.CDS.975_mRNA and bin15.fa_assembly.RAST.CDS.1845_mRNA and bin15.fa_assembly.RAST.CDS.51 and bin15.fa_assembly.RAST.CDS.1184 and bin15.fa_assembly.RAST.CDS.412_mRNA and bin15.fa_assembly.RAST.CDS.1698 and bin15.fa_assembly.RAST.CDS.52_mRNA and bin15.fa_assembly.RAST.CDS.60 and bin15.fa_assembly.RAST.CDS.1417 and bin15.fa_assembly.RAST.CDS.51_mRNA and bin15.fa_assembly.RAST.CDS.283 and bin15.fa_assembly.RAST.CDS.1624_mRNA and bin15.fa_assembly.RAST.CDS.281_mRNA and bin15.fa_assembly.RAST.CDS.1424 and bin15.fa_assembly.RAST.CDS.1417_mRNA and bin15.fa_assembly.RAST.CDS.961_mRNA and bin15.fa_assembly.RAST.CDS.608 and bin15.fa_assembly.RAST.CDS.1980 and bin15.fa_assembly.RAST.CDS.2385 and bin15.fa_assembly.RAST.CDS.1699 and bin15.fa_assembly.RAST.CDS.59 and bin15.fa_assembly.RAST.CDS.283_mRNA and bin15.fa_assembly.RAST.CDS.360 and bin15.fa_assembly.RAST.CDS.1424_mRNA and bin15.fa_assembly.RAST.CDS.766 and bin15.fa_assembly.RAST.CDS.1980_mRNA and bin15.fa_assembly.RAST.CDS.522 and bin15.fa_assembly.RAST.CDS.317_mRNA and bin15.fa_assembly.RAST.CDS.1915_mRNA and bin15.fa_assembly.RAST.CDS.2329 and bin15.fa_assembly.RAST.CDS.1697 and bin15.fa_assembly.RAST.CDS.293 and bin15.fa_assembly.RAST.CDS.1847_mRNA and bin15.fa_assembly.RAST.CDS.766_mRNA and bin15.fa_assembly.RAST.CDS.961 and bin15.fa_assembly.RAST.CDS.753 and bin15.fa_assembly.RAST.CDS.1184_mRNA and bin15.fa_assembly.RAST.CDS.2330_mRNA and bin15.fa_assembly.RAST.CDS.1546 and bin15.fa_assembly.RAST.CDS.453 and bin15.fa_assembly.RAST.CDS.2224_mRNA and bin15.fa_assembly.RAST.CDS.59_mRNA and bin15.fa_assembly.RAST.CDS.1847 and bin15.fa_assembly.RAST.CDS.55 and bin15.fa_assembly.RAST.CDS.1915 and bin15.fa_assembly.RAST.CDS.61 and bin15.fa_assembly.RAST.CDS.54_mRNA and bin15.fa_assembly.RAST.CDS.53_mRNA and bin15.fa_assembly.RAST.CDS.504 and bin15.fa_assembly.RAST.CDS.1845 and bin15.fa_assembly.RAST.CDS.1699_mRNA and bin15.fa_assembly.RAST.CDS.964 and bin15.fa_assembly.RAST.CDS.63 and bin15.fa_assembly.RAST.CDS.1082 and bin15.fa_assembly.RAST.CDS.753_mRNA and bin15.fa_assembly.RAST.CDS.317 and bin15.fa_assembly.RAST.CDS.1638_mRNA and bin15.fa_assembly.RAST.CDS.1624 and bin15.fa_assembly.RAST.CDS.58 and bin15.fa_assembly.RAST.CDS.2077_mRNA and bin15.fa_assembly.RAST.CDS.2331_mRNA and bin15.fa_assembly.RAST.CDS.537 and bin15.fa_assembly.RAST.CDS.964_mRNA and bin15.fa_assembly.RAST.CDS.57 and bin15.fa_assembly.RAST.CDS.1979 and bin15.fa_assembly.RAST.CDS.412 and bin15.fa_assembly.RAST.CDS.2385_mRNA and bin15.fa_assembly.RAST.CDS.56 and bin15.fa_assembly.RAST.CDS.296_mRNA and bin15.fa_assembly.RAST.CDS.214 and bin15.fa_assembly.RAST.CDS.454 and bin15.fa_assembly.RAST.CDS.1979_mRNA and bin15.fa_assembly.RAST.CDS.2319 and bin15.fa_assembly.RAST.CDS.537_mRNA and bin15.fa_assembly.RAST.CDS.2329_mRNA and bin15.fa_assembly.RAST.CDS.54 and bin15.fa_assembly.RAST.CDS.60_mRNA and bin15.fa_assembly.RAST.CDS.296 and bin15.fa_assembly.RAST.CDS.58_mRNA and bin15.fa_assembly.RAST.CDS.55_mRNA and bin15.fa_assembly.RAST.CDS.1831_mRNA and bin15.fa_assembly.RAST.CDS.749_mRNA and bin15.fa_assembly.RAST.CDS.1608_mRNA and bin15.fa_assembly.RAST.CDS.2331 and bin15.fa_assembly.RAST.CDS.360_mRNA and bin15.fa_assembly.RAST.CDS.2330 and bin15.fa_assembly.RAST.CDS.52 and bin15.fa_assembly.RAST.CDS.214_mRNA and bin15.fa_assembly.RAST.CDS.749 and bin15.fa_assembly.RAST.CDS.2320_mRNA and bin15.fa_assembly.RAST.CDS.1480 and bin15.fa_assembly.RAST.CDS.2144 and bin15.fa_assembly.RAST.CDS.56_mRNA and bin15.fa_assembly.RAST.CDS.504_mRNA and bin15.fa_assembly.RAST.CDS.1302 and bin15.fa_assembly.RAST.CDS.1895 and bin15.fa_assembly.RAST.CDS.61_mRNA and bin15.fa_assembly.RAST.CDS.2144_mRNA and bin15.fa_assembly.RAST.CDS.1082_mRNA and bin15.fa_assembly.RAST.CDS.1830_mRNA and bin15.fa_assembly.RAST.CDS.1638 and bin15.fa_assembly.RAST.CDS.1831 and bin15.fa_assembly.RAST.CDS.1698_mRNA and bin15.fa_assembly.RAST.CDS.975 and bin15.fa_assembly.RAST.CDS.1830 and bin15.fa_assembly.RAST.CDS.1302_mRNA and bin15.fa_assembly.RAST.CDS.281 and bin15.fa_assembly.RAST.CDS.2319_mRNA and bin15.fa_assembly.RAST.CDS.62 and bin15.fa_assembly.RAST.CDS.53 and bin15.fa_assembly.RAST.CDS.1625 and bin15.fa_assembly.RAST.CDS.2320 and bin15.fa_assembly.RAST.CDS.2224 and bin15.fa_assembly.RAST.CDS.608_mRNA and bin15.fa_assembly.RAST.CDS.63_mRNA and bin15.fa_assembly.RAST.CDS.2077. MetaNetX MNXR134852.
- H2O + Gly-Leu <-> Glycine + L-Leucine in the cytosol. Gly-Leu aminopeptidase (EC 3.4.11.2), encoded by (bin15.fa_assembly.RAST.CDS.669 and bin15.fa_assembly.RAST.CDS.894_mRNA and bin15.fa_assembly.RAST.CDS.894 and bin15.fa_assembly.RAST.CDS.669_mRNA) or (bin15.fa_assembly.RAST.CDS.404_mRNA and bin15.fa_assembly.RAST.CDS.404). MetaNetX MNXR100349.
- H2O + Gly-Met <-> Glycine + L-Methionine in the cytosol. aminopeptidase (EC 3.4.13.18), encoded by (bin15.fa_assembly.RAST.CDS.669 and bin15.fa_assembly.RAST.CDS.894_mRNA and bin15.fa_assembly.RAST.CDS.894 and bin15.fa_assembly.RAST.CDS.669_mRNA) or (bin15.fa_assembly.RAST.CDS.404_mRNA and bin15.fa_assembly.RAST.CDS.404). Rhea 37324; MetaNetX MNXR123343.
- H2O + gly-asn-L <-> Glycine + L-Asparagine in the cytosol. methionyl aminopeptidase, encoded by (bin15.fa_assembly.RAST.CDS.669 and bin15.fa_assembly.RAST.CDS.894_mRNA and bin15.fa_assembly.RAST.CDS.894 and bin15.fa_assembly.RAST.CDS.669_mRNA) or (bin15.fa_assembly.RAST.CDS.404_mRNA and bin15.fa_assembly.RAST.CDS.404). MetaNetX MNXR137145.
- H2O + H+ + met-L-ala-L <-> L-Alanine + L-Methionine in the cytosol. methionyl aminopeptidase, encoded by (bin15.fa_assembly.RAST.CDS.669 and bin15.fa_assembly.RAST.CDS.894_mRNA and bin15.fa_assembly.RAST.CDS.894 and bin15.fa_assembly.RAST.CDS.669_mRNA) or (bin15.fa_assembly.RAST.CDS.404_mRNA and bin15.fa_assembly.RAST.CDS.404). MetaNetX MNXR137141.
- H2O + ala-L-Thr-L <-> L-Alanine + L-Threonine in the cytosol. methionyl aminopeptidase, encoded by (bin15.fa_assembly.RAST.CDS.669 and bin15.fa_assembly.RAST.CDS.894_mRNA and bin15.fa_assembly.RAST.CDS.894 and bin15.fa_assembly.RAST.CDS.669_mRNA) or (bin15.fa_assembly.RAST.CDS.404_mRNA and bin15.fa_assembly.RAST.CDS.404). MetaNetX MNXR137144.
- H2O + Ala-Gln <-> L-Alanine + L-Glutamine in the cytosol. aminopeptidase (EC 3.4.13.18), encoded by bin15.fa_assembly.RAST.CDS.404_mRNA and bin15.fa_assembly.RAST.CDS.404. Rhea 37276; MetaNetX MNXR123345.
- H2O + ala-L-glu-L <-> L-Glutamate + L-Alanine in the cytosol. methionyl aminopeptidase, encoded by (bin15.fa_assembly.RAST.CDS.669 and bin15.fa_assembly.RAST.CDS.894_mRNA and bin15.fa_assembly.RAST.CDS.894 and bin15.fa_assembly.RAST.CDS.669_mRNA) or (bin15.fa_assembly.RAST.CDS.404_mRNA and bin15.fa_assembly.RAST.CDS.404). MetaNetX MNXR137143.
- ATP + L-Glutamate + 10-Formyltetrahydrofolate -> ADP + Phosphate + H+ + 10-Formyl-THF-L-glutamate in the cytosol. 10-Formyltetrahydrofolate:L-glutamate ligase (ADP-forming) (EC 6.3.2.12, 6.3.2.17), encoded by bin15.fa_assembly.RAST.CDS.1907. KEGG R01654; MetaNetX MNXR141897, MNXR139056.
- H2O + ala-L-asp-L <-> L-Alanine + L-Aspartate in the cytosol. aminopeptidase (EC 3.4.13.18), encoded by (bin15.fa_assembly.RAST.CDS.669 and bin15.fa_assembly.RAST.CDS.894_mRNA and bin15.fa_assembly.RAST.CDS.894 and bin15.fa_assembly.RAST.CDS.669_mRNA) or (bin15.fa_assembly.RAST.CDS.404_mRNA and bin15.fa_assembly.RAST.CDS.404). Rhea 37268; MetaNetX MNXR123344.
- H2O + Ala-His <-> L-Alanine + L-Histidine in the cytosol. aminopeptidase (EC 3.4.13.18), encoded by (bin15.fa_assembly.RAST.CDS.669 and bin15.fa_assembly.RAST.CDS.894_mRNA and bin15.fa_assembly.RAST.CDS.894 and bin15.fa_assembly.RAST.CDS.669_mRNA) or (bin15.fa_assembly.RAST.CDS.404_mRNA and bin15.fa_assembly.RAST.CDS.404). Rhea 37284; MetaNetX MNXR142490, MNXR123347.
- NADH + H+ + 6-methyl-trans-oct-2-enoyl-ACP -> NAD + 6-methyl-octanoyl-ACP in the cytosol. 6-methyl-trans-oct-2-enoyl-ACP:NAD+ oxidoreductase (A-specific) (EC 1.3.1.0), encoded by bin15.fa_assembly.RAST.CDS.1149 and bin15.fa_assembly.RAST.CDS.1149_mRNA. MetaNetX MNXR134931.
- NADH + H+ + 12-methyl-trans-tetra-dec-2-enoyl-ACP -> NAD + 12-methyl-tetra-decanoyl-ACP in the cytosol. 12-methyl-trans-tetra-dec-2-enoyl-ACP:NAD+ oxidoreductase (A-specific) (EC 1.3.1.0), encoded by bin15.fa_assembly.RAST.CDS.1149 and bin15.fa_assembly.RAST.CDS.1149_mRNA. MetaNetX MNXR134934.
- NADPH + H+ + 13-methyl-3-oxo-tetra-decanoyl-ACP <-> NADP + 13-methyl-3-hydroxy-tetra-decanoyl-ACP in the cytosol. 13-methyl-3-oxo-tetra-decanoyl-ACP:NADP+ oxidoreductase (EC 1.1.1.0), encoded by bin15.fa_assembly.RAST.CDS.305_mRNA and bin15.fa_assembly.RAST.CDS.305. MetaNetX MNXR134898.
- NADPH + H+ + 8-methyl-3-oxo-nonanoyl-ACP <-> NADP + 8-methyl-3-hydroxy-nonanoyl-ACP in the cytosol. 8-methyl-3-oxo-nonanoyl-ACP:NADP+ oxidoreductase (EC 1.1.1.0), encoded by bin15.fa_assembly.RAST.CDS.305_mRNA and bin15.fa_assembly.RAST.CDS.305. MetaNetX MNXR134915.
- NAD + TTP -> NADP + H+ + dTDP in the cytosol. NAD kinase (dTTP) (EC 2.7.1.23), encoded by bin15.fa_assembly.RAST.CDS.682 and bin15.fa_assembly.RAST.CDS.682_mRNA. MetaNetX MNXR142368.
- 24 UDP-N-acetylglucosamine + Palmitoyllipoteichoic acid (n=24), linked, unsubstituted <-> 24 UDP + Palmitoyllipoteichoic acid (n=24), linked, N-acetyl-D-glucosamine in the cytosol. palmitoyl-lipoteichoic acid synthesis (n=24), linked, N-acetylglucosamine substituted (EC 2.7.8.-), encoded by bin15.fa_assembly.RAST.CDS.506_mRNA and bin15.fa_assembly.RAST.CDS.18_mRNA and bin15.fa_assembly.RAST.CDS.506 and bin15.fa_assembly.RAST.CDS.18. MetaNetX MNXR136303.
- H2O + gly-pro-L -> Glycine + L-Proline in the cytosol. methionyl aminopeptidase, encoded by (bin15.fa_assembly.RAST.CDS.669 and bin15.fa_assembly.RAST.CDS.894_mRNA and bin15.fa_assembly.RAST.CDS.894 and bin15.fa_assembly.RAST.CDS.669_mRNA) or (bin15.fa_assembly.RAST.CDS.404_mRNA and bin15.fa_assembly.RAST.CDS.404). MetaNetX MNXR137142.
- ATP + CoA + fa4 -> PPi + AMP + fa4coa in the cytosol. FACOAL150(anteiso) (EC 6.2.1.3), encoded by bin15.fa_assembly.RAST.CDS.124 and bin15.fa_assembly.RAST.CDS.124_mRNA and bin15.fa_assembly.RAST.CDS.1282 and bin15.fa_assembly.RAST.CDS.1942_mRNA and bin15.fa_assembly.RAST.CDS.549 and bin15.fa_assembly.RAST.CDS.336 and bin15.fa_assembly.RAST.CDS.2089_mRNA and bin15.fa_assembly.RAST.CDS.549_mRNA and bin15.fa_assembly.RAST.CDS.336_mRNA and bin15.fa_assembly.RAST.CDS.1282_mRNA and bin15.fa_assembly.RAST.CDS.1252 and bin15.fa_assembly.RAST.CDS.1942 and bin15.fa_assembly.RAST.CDS.1253 and bin15.fa_assembly.RAST.CDS.2089 and bin15.fa_assembly.RAST.CDS.1253_mRNA and bin15.fa_assembly.RAST.CDS.1252_mRNA. MetaNetX MNXR134816.
- ATP + 1,2-Diisopentadecanoyl-sn-glycerol <-> ADP + 1,2-diisopentadecanoyl-sn-glycerol 3-phosphate in the cytosol. isopentadecanoyl-Diacylglycerol kinase (EC 2.7.1.107), encoded by bin15.fa_assembly.RAST.CDS.708_mRNA and bin15.fa_assembly.RAST.CDS.708. MetaNetX MNXR136252.
- CTP + 1,2-diisopentadecanoyl-sn-glycerol 3-phosphate -> PPi + H+ + CDP-1,2-diisopentadecanoylglycerol in the cytosol. isopentadecanoyl-phosphatidate cytidylyltransferase (EC 2.7.7.41), encoded by bin15.fa_assembly.RAST.CDS.1256_mRNA and bin15.fa_assembly.RAST.CDS.1256. MetaNetX MNXR136219.
- Glycerol-3-phosphate + CDP-1,2-diisopentadecanoylglycerol <-> CMP + Diisopentadecanoylphosphatidylglycerophosphate in the cytosol. isopentadecanoyl-CDPdiacylglycerol:sn-glycerol-3-phosphate 3-phosphatidyltransferase (EC 2.7.8.5), encoded by bin15.fa_assembly.RAST.CDS.492_mRNA and bin15.fa_assembly.RAST.CDS.492 and bin15.fa_assembly.RAST.CDS.1747_mRNA and bin15.fa_assembly.RAST.CDS.1965 and bin15.fa_assembly.RAST.CDS.1747 and bin15.fa_assembly.RAST.CDS.1965_mRNA. MetaNetX MNXR136258.
- 24 UDP-N-acetylglucosamine + Anteisopentadecanoyllipoteichoic acid (n=24), linked, unsubstituted <-> 24 UDP + Anteisopentadecanoyllipoteichoic acid (n=24), linked, N-acetyl-D-glucosamine in the cytosol. anteisopentadecanoyl-lipoteichoic acid synthesis (n=24), linked, N-acetylglucosamine substituted (EC 2.7.8.-), encoded by bin15.fa_assembly.RAST.CDS.506_mRNA and bin15.fa_assembly.RAST.CDS.18_mRNA and bin15.fa_assembly.RAST.CDS.506 and bin15.fa_assembly.RAST.CDS.18. MetaNetX MNXR136310.
- NADH + H+ + 8-methyl-trans-dec-2-enoyl-ACP -> NAD + 8-methyl-decanoyl-ACP in the cytosol. 8-methyl-trans-dec-2-enoyl-ACP:NAD+ oxidoreductase (A-specific) (EC 1.3.1.0), encoded by bin15.fa_assembly.RAST.CDS.1149 and bin15.fa_assembly.RAST.CDS.1149_mRNA. MetaNetX MNXR134932.
- NADH + H+ + 14-methyl-trans-pentadec-2-enoyl-ACP -> NAD + 14-methyl-pentadecanoyl-ACP in the cytosol. 14-methyl-trans-pentadec-2-enoyl-ACP:NAD+ oxidoreductase (A-specific) (EC 1.3.1.0), encoded by bin15.fa_assembly.RAST.CDS.1149 and bin15.fa_assembly.RAST.CDS.1149_mRNA. MetaNetX MNXR134947.
- NADPH + H+ + 4-methyl-3-oxo-pentanoyl-ACP <-> NADP + 4-methyl-3-hydroxy-pentanoyl-ACP in the cytosol. 4-methyl-3-oxo-pentanoyl-ACP:NADP+ oxidoreductase (EC 1.1.1.0), encoded by bin15.fa_assembly.RAST.CDS.305_mRNA and bin15.fa_assembly.RAST.CDS.305. MetaNetX MNXR134907.
- NADH + H+ + 13-methyl-trans-tetra-dec-2-enoyl-ACP -> NAD + 13-methyl-tetra-decanoyl-ACP in the cytosol. 13-methyl-trans-tetra-dec-2-enoyl-ACP:NAD+ oxidoreductase (A-specific) (EC 1.3.1.0), encoded by bin15.fa_assembly.RAST.CDS.1149 and bin15.fa_assembly.RAST.CDS.1149_mRNA. MetaNetX MNXR134940.
- NADPH + H+ + 10-methyl-3-oxo-undecanoyl-ACP <-> NADP + 10-methyl-3-hydroxy-undecanoyl-ACP in the cytosol. 10-methyl-3-oxo-undecanoyl-ACP:NADP+ oxidoreductase (EC 1.1.1.0), encoded by bin15.fa_assembly.RAST.CDS.305_mRNA and bin15.fa_assembly.RAST.CDS.305. MetaNetX MNXR134919.
- NADPH + H+ + 5-methyl-3-oxo-hexanoyl-ACP <-> NADP + 5-methyl-3-hydroxy-hexanoyl-ACP in the cytosol. 5-methyl-3-oxo-hexanoyl-ACP:NADP+ oxidoreductase (EC 1.1.1.0), encoded by bin15.fa_assembly.RAST.CDS.305_mRNA and bin15.fa_assembly.RAST.CDS.305. MetaNetX MNXR134882.
- 5-methyl-3-hydroxy-hexanoyl-ACP <-> H2O + 5-methyl-trans-hex-2-enoyl-ACP in the cytosol. 5-methyl-3-hydroxy-hexanoyl-ACP hydro-lyase (EC 4.2.1.0), encoded by bin15.fa_assembly.RAST.CDS.27_mRNA and bin15.fa_assembly.RAST.CDS.27. MetaNetX MNXR134883.
- NADH + H+ + 5-methyl-trans-hex-2-enoyl-ACP -> NAD + 5-methyl-hexanoyl-ACP in the cytosol. 5-methyl-trans-hex-2-enoyl-ACP:NAD+ oxidoreductase (A-specific) (EC 1.3.1.0), encoded by bin15.fa_assembly.RAST.CDS.1149 and bin15.fa_assembly.RAST.CDS.1149_mRNA. MetaNetX MNXR134936.
- Acetyl-CoA + Carboxybiotin-carboxyl-carrier protein -> Malonyl-CoA + Holo-[carboxylase] in the cytosol. Acetyl-CoA:carbon-dioxide ligase (ADP-forming) (EC 6.4.1.2), encoded by bin15.fa_assembly.RAST.CDS.1241. Rhea 54731; KEGG R04386; MetaNetX MNXR95220.
- NADH + H+ + 10-methyl-trans-undec-2-enoyl-ACP -> NAD + 10-methyl-undecanoyl-ACP in the cytosol. 10-methyl-trans-undec-2-enoyl-ACP:NAD+ oxidoreductase (A-specific) (EC 1.3.1.0), encoded by bin15.fa_assembly.RAST.CDS.1149 and bin15.fa_assembly.RAST.CDS.1149_mRNA. MetaNetX MNXR134945.
- NADH + H+ + 6-methyl-trans-hept-2-enoyl-ACP -> NAD + 6-methyl-heptanoyl-ACP in the cytosol. 6-methyl-trans-hept-2-enoyl-ACP:NAD+ oxidoreductase (A-specific) (EC 1.3.1.0), encoded by bin15.fa_assembly.RAST.CDS.1149 and bin15.fa_assembly.RAST.CDS.1149_mRNA. MetaNetX MNXR134943.
- NADPH + H+ + 7-methyl-3-oxo-octanoyl-ACP <-> NADP + 7-methyl-3-hydroxy-octanoyl-ACP in the cytosol. 7-methyl-3-oxo-octanoyl-ACP:NADP+ oxidoreductase (EC 1.1.1.0), encoded by bin15.fa_assembly.RAST.CDS.305_mRNA and bin15.fa_assembly.RAST.CDS.305. MetaNetX MNXR134886.
- 7-methyl-3-hydroxy-octanoyl-ACP <-> H2O + 7-methyl-trans-oct-2-enoyl-ACP in the cytosol. 7-methyl-3-hydroxy-octanoyl-ACP hydro-lyase (EC 4.2.1.0), encoded by bin15.fa_assembly.RAST.CDS.27_mRNA and bin15.fa_assembly.RAST.CDS.27. MetaNetX MNXR134887.
- NADH + H+ + 7-methyl-trans-oct-2-enoyl-ACP -> NAD + 7-methyl-octanoyl-ACP in the cytosol. 7-methyl-trans-oct-2-enoyl-ACP:NAD+ oxidoreductase (A-specific) (EC 1.3.1.0), encoded by bin15.fa_assembly.RAST.CDS.1149 and bin15.fa_assembly.RAST.CDS.1149_mRNA. MetaNetX MNXR134937.
- H2O + NAD + Aminoacetaldehyde -> NADH + Glycine + 2 H+ in the cytosol. aldehyde dehydrogenase (aminoacetaldehyde, NAD), encoded by bin15.fa_assembly.RAST.CDS.2264 and bin15.fa_assembly.RAST.CDS.2264_mRNA. Rhea 16186; MetaNetX MNXR95752.
- H2O + Ala-Leu -> L-Alanine + L-Leucine in the cytosol. aminopeptidase (EC 3.4.13.18), encoded by (bin15.fa_assembly.RAST.CDS.669 and bin15.fa_assembly.RAST.CDS.894_mRNA and bin15.fa_assembly.RAST.CDS.894 and bin15.fa_assembly.RAST.CDS.669_mRNA) or (bin15.fa_assembly.RAST.CDS.404_mRNA and bin15.fa_assembly.RAST.CDS.404). Rhea 37292; MetaNetX MNXR123348.
- ATP + CoA + fa12 -> PPi + AMP + fa12coa in the cytosol. FACOAL170(anteiso) (EC 6.2.1.3), encoded by bin15.fa_assembly.RAST.CDS.124 and bin15.fa_assembly.RAST.CDS.124_mRNA and bin15.fa_assembly.RAST.CDS.1282 and bin15.fa_assembly.RAST.CDS.1942_mRNA and bin15.fa_assembly.RAST.CDS.549 and bin15.fa_assembly.RAST.CDS.336 and bin15.fa_assembly.RAST.CDS.2089_mRNA and bin15.fa_assembly.RAST.CDS.549_mRNA and bin15.fa_assembly.RAST.CDS.336_mRNA and bin15.fa_assembly.RAST.CDS.1282_mRNA and bin15.fa_assembly.RAST.CDS.1252 and bin15.fa_assembly.RAST.CDS.1942 and bin15.fa_assembly.RAST.CDS.1253 and bin15.fa_assembly.RAST.CDS.2089 and bin15.fa_assembly.RAST.CDS.1253_mRNA and bin15.fa_assembly.RAST.CDS.1252_mRNA. MetaNetX MNXR134819.
- NADPH + H+ + 14-methyl-3-oxo-pentadecanoyl-ACP <-> NADP + 14-methyl-3-hydroxy-pentadecanoyl-ACP in the cytosol. 14-methyl-3-oxo-pentadecanoyl-ACP:NADP+ oxidoreductase (EC 1.1.1.0), encoded by bin15.fa_assembly.RAST.CDS.305_mRNA and bin15.fa_assembly.RAST.CDS.305. MetaNetX MNXR134927.
- NADPH + H+ + 6-methyl-3-oxo-octanoyl-ACP <-> NADP + 6-methyl-3-hydroxy-octanoyl-ACP in the cytosol. 6-methyl-3-oxo-octanoyl-ACP:NADP+ oxidoreductase (EC 1.1.1.0), encoded by bin15.fa_assembly.RAST.CDS.305_mRNA and bin15.fa_assembly.RAST.CDS.305. MetaNetX MNXR134861.
- NADPH + H+ + 12-methyl-3-oxo-tetra-decanoyl-ACP <-> NADP + 12-methyl-3-hydroxy-tetra-decanoyl-ACP in the cytosol. 12-methyl-3-oxo-tetra-decanoyl-ACP:NADP+ oxidoreductase (EC 1.1.1.0), encoded by bin15.fa_assembly.RAST.CDS.305_mRNA and bin15.fa_assembly.RAST.CDS.305. MetaNetX MNXR134873.
- ATP + 1,2-Diisohexadecanoyl-sn-glycerol -> ADP + 1,2-diisohexadecanoyl-sn-glycerol 3-phosphate in the cytosol. isohexadecanoyl-Diacylglycerol kinase (EC 2.7.1.107), encoded by bin15.fa_assembly.RAST.CDS.708_mRNA and bin15.fa_assembly.RAST.CDS.708. MetaNetX MNXR136254.
- CTP + 1,2-diisohexadecanoyl-sn-glycerol 3-phosphate -> PPi + H+ + CDP-1,2-diisohexadecanoylglycerol in the cytosol. isohexadecanoyl-phosphatidate cytidylyltransferase (EC 2.7.7.41), encoded by bin15.fa_assembly.RAST.CDS.1256_mRNA and bin15.fa_assembly.RAST.CDS.1256. MetaNetX MNXR136221.